One subsystem of Gut microbiome atlas model msp_0343, a genome-scale metabolic model of [Clostridium] sp. CAG:413 (metagenomic species pangenome msp_0343): 14 reactions.
The model file names no subsystems; reactions are grouped by the subsystem or pathway that their identifiers have in BiGG, VMH, KEGG or MetaCyc, so a group may be only a fragment of its pathway.

1. 5-Aminolevulinate hydro-lyase(adding 5-aminolevulinate and, EC 4.2.1.24
   2 5-Aminolevulinate -> 2 H2O + H+ + Porphobilinogen  (cytosol)

2. Porphobilinogen ammonia-lyase (polymerizing), EC 2.5.1.61, 4.3.1.8
   H2O + 4 Porphobilinogen -> 4 NH3 + Hydroxymethylbilane  (cytosol)

3. Hydroxymethylbilane hydro-lyase(cyclizing), EC 4.2.1.75
   Hydroxymethylbilane <-> H2O + UroporphyrinogenIII  (cytosol)

4. (S)-4-Amino-5-oxopentanoate 4,5-aminomutase, EC 5.4.3.8
   5-Aminolevulinate <-> L-Glutamate1-semialdehyde  (cytosol)

5. L-glutamate-semialdehyde: NADP+, EC 1.2.1.70
   NADPH + H+ + L-Glutamyl-tRNA-Glu <-> NADP + L-Glutamate1-semialdehyde + tRNA-Glu  (cytosol)

6. L-Glutamate:tRNA(Glu) ligase (AMP-forming), EC 6.1.1.17, 6.1.1.24
   ATP + L-Glutamate + H+ + tRNA-Glu -> PPi + AMP + L-Glutamyl-tRNA-Glu  (cytosol)

7. Coproporphyrinogen:oxygen oxidoreductase(decarboxylating), EC 1.3.3.3
   O2 + 2 H+ + CoproporphyrinogenIII -> 2 H2O + 2 CO2 + ProtoporphyrinogenIX  (cytosol)

8. Protoporphyrinogen-IX:oxygen oxidoreductase, EC 1.3.3.4
   3 O2 + 2 ProtoporphyrinogenIX -> 6 H2O + 2 Protoporphyrin  (cytosol)

9. Protoporphyrin ferro-lyase, EC 4.99.1.1
   Protoporphyrin + Fe2+ -> Heme + 2 H+  (cytosol)

10. coproporphyrinogen-III:S-adenosyl-L-methionine, EC 1.3.99.22
   2 S-Adenosyl-L-methionine + CoproporphyrinogenIII <-> 2 CO2 + 2 L-Methionine + ProtoporphyrinogenIX + 2 5'-Deoxyadenosine  (cytosol)

11. Nicotinate-nucleotide:dimethylbenzimidazole, EC 2.4.2.21
   Nicotinate ribonucleotide + Dimethylbenzimidazole <-> H+ + Niacin + alpha-Ribazole 5'-phosphate  (cytosol)

12. alpha-ribazole 5-phosphate phosphatase, EC 3.1.3.73
   H2O + alpha-Ribazole 5'-phosphate -> Phosphate + H+ + alpha-Ribazole  (cytosol)

13. Precorrin 8X 11,12-methylmutase, EC 5.4.1.2
   H+ + Precorrin 8 <-> Hydrogenobyrinate  (cytosol)

14. adenosylcobyric acid synthase (glutamine-hydrolysing), EC 6.3.5.10
   4 H2O + 4 ATP + 4 L-Glutamine + Adenosyl cobyrinate diamide <-> 4 ADP + 4 Phosphate + 4 L-Glutamate + 4 H+ + Adenosylcobyric acid  (cytosol)

Subsystem: Porphyrin and chlorophyll metabolism